A KEGG organism pathway
Organism: Legionella geestiana (Prokaryotes > Bacteria > other Gammaproteobacteria > Legionella) (part 2 of 2)
Projected from a reference pathway through KEGG orthologs, so not all of it need apply to this organism.

[Further reactions]
  L-Glutamate + L-Cysteine => gamma-L-Glutamyl-L-cysteine. ATP + L-Glutamate + L-Cysteine <=> ADP + Orthophosphate + gamma-L-Glutamyl-L-cysteine (R00894, EC 6.3.2.2). Catalysed by glutamate---cysteine ligase: gshA (E4T54_00920), E4T54_09350.
  trans,trans-Farnesyl diphosphate <=> di-trans,poly-cis-Undecaprenyl diphosphate. trans,trans-Farnesyl diphosphate + 8 Isopentenyl diphosphate <=> di-trans,poly-cis-Undecaprenyl diphosphate + 8 Diphosphate (R06447, EC 2.5.1.31). Catalysed by undecaprenyl diphosphate synthase: uppS (E4T54_08515).
  trans,trans-Farnesyl diphosphate <=> all-trans-Octaprenyl diphosphate. trans,trans-Farnesyl diphosphate + 5 Isopentenyl diphosphate <=> all-trans-Octaprenyl diphosphate + 5 Diphosphate (R09248, EC 2.5.1.90). Catalysed by octaprenyl-diphosphate synthase: E4T54_04455.
  Acyl-carrier protein + Malonyl-CoA <=> Malonyl-[acyl-carrier protein]. Malonyl-CoA + Acyl-carrier protein <=> CoA + Malonyl-[acyl-carrier protein] (R01626, EC 2.3.1.39). Catalysed by [acyl-carrier-protein] S-malonyltransferase: fabD (E4T54_11490).
  Acetyl-CoA <=> Malonyl-CoA. ATP + Acetyl-CoA + HCO3- <=> ADP + Orthophosphate + Malonyl-CoA (R00742, EC 6.4.1.2). Catalysed by acetyl-CoA carboxylase, biotin carboxylase subunit: accC (E4T54_03890); acetyl-CoA carboxylase carboxyl transferase subunit alpha: E4T54_02705; acetyl-CoA carboxylase carboxyl transferase subunit beta: E4T54_02050; acetyl-CoA carboxylase biotin carboxyl carrier protein: E4T54_03885.
  Acetate <=> Acetyl-CoA. ATP + Acetate + CoA <=> AMP + Diphosphate + Acetyl-CoA (R00235, EC 6.2.1.1). Catalysed by acetyl-CoA synthetase: acs (E4T54_06650).
  Propanoyl-CoA + Acetyl-CoA <=> 2-Methylacetoacetyl-CoA. Propanoyl-CoA + Acetyl-CoA <=> CoA + 2-Methylacetoacetyl-CoA (R00927, EC 2.3.1.16). Catalysed by acetyl-CoA acyltransferase: E4T54_01990.
  Malonyl-CoA <=> Dodecanoyl-[acyl-carrier protein]. Malonyl-CoA + Acetyl-CoA <=> Dodecanoyl-[acyl-carrier protein] (R11671). Catalysed by 3-oxoacyl-[acyl-carrier protein] reductase: fabG (E4T54_11495); enoyl-[acyl-carrier protein] reductase I: E4T54_04310; [acyl-carrier-protein] S-malonyltransferase: fabD.
  L-Aspartate <=> Oxaloacetate. L-Aspartate + 2-Oxoglutarate <=> Oxaloacetate + L-Glutamate (R00355, EC 2.6.1.1). Catalysed by aspartate aminotransferase: E4T54_05310, E4T54_06080.
  Pyruvate <=> Phosphoenolpyruvate. ATP + Pyruvate + H2O <=> AMP + Phosphoenolpyruvate + Orthophosphate (R00199, EC 2.7.9.2). Catalysed by pyruvate, water dikinase: ppsA (E4T54_10255).
  Pyruvate <=> Acetyl-CoA. Pyruvate + CoA + NAD+ <=> Acetyl-CoA + CO2 + NADH + H+ (R00209, EC 1.2.1.104). Catalysed by pyruvate dehydrogenase E1 component: aceE (E4T54_00965); dihydrolipoyl dehydrogenase: lpdA; pyruvate dehydrogenase E2 component (dihydrolipoyllysine-residue acetyltransferase): aceF (E4T54_00960).
  Pyruvate <=> Acetyl-CoA. 2 Reduced ferredoxin + Acetyl-CoA + CO2 + 2 H+ <=> 2 Oxidized ferredoxin + Pyruvate + CoA (R01196, EC 1.2.7.11). Catalysed by 2-oxoglutarate/2-oxoacid ferredoxin oxidoreductase subunit alpha: E4T54_10910; 2-oxoglutarate/2-oxoacid ferredoxin oxidoreductase subunit beta: E4T54_10915.
  4-Coumarate <=> 4-Hydroxystyrene. 4-Coumarate <=> 4-Hydroxystyrene + CO2 (R02952, EC 4.1.1.102). Catalysed by flavin prenyltransferase: E4T54_06480.
  Sinapyl alcohol <=> Syringyl lignin (R03919, EC 1.11.1.21). Catalysed by catalase-peroxidase: katG (E4T54_08665).
  L-Tyrosine <=> 3-(4-Hydroxyphenyl)pyruvate. L-Tyrosine + 2-Oxoglutarate <=> 3-(4-Hydroxyphenyl)pyruvate + L-Glutamate (R00734, EC 2.6.1.1, 2.6.1.9). Catalysed by aspartate aminotransferase: E4T54_05310, E4T54_06080; histidinol-phosphate aminotransferase: E4T54_11065.
  Coniferyl alcohol <=> Guaiacyl lignin (R02596, EC 1.11.1.21). Catalysed by catalase-peroxidase: katG.
  4-Coumaryl alcohol <=> p-Hydroxyphenyl lignin (R04007, EC 1.11.1.21). Catalysed by catalase-peroxidase: katG.
  all-trans-Neurosporene <=> beta-Zeacarotene (R04801, EC 5.5.1.19). Catalysed by lycopene beta-cyclase: E4T54_11425.
  Dimethylallyl diphosphate <=> tRNA containing 6-isopentenyladenosine. Dimethylallyl diphosphate + tRNA adenine <=> Diphosphate + tRNA containing 6-isopentenyladenosine (R01122, EC 2.5.1.75). Catalysed by tRNA dimethylallyltransferase: miaA (E4T54_07235).
  Menaquinone <=> Menaquinol. Menaquinone + H+ + NADH <=> Menaquinol + NAD+ (R02964, EC 1.6.5.2). Catalysed by NAD(P)H dehydrogenase (quinone): wrbA (E4T54_08350).
  Phylloquinol <=> Phylloquinone. Phylloquinone + NADH + H+ <=> Phylloquinol + NAD+ (R03816, EC 1.6.5.2). Catalysed by NAD(P)H dehydrogenase (quinone): wrbA.
  L-Valine <=> 3-Methyl-2-oxobutanoic acid. L-Valine + H2O + NAD+ <=> 3-Methyl-2-oxobutanoic acid + Ammonia + NADH + H+ (R01434, EC 1.4.1.9). Catalysed by leucine dehydrogenase: E4T54_02355.
  L-Isoleucine <=> (S)-3-Methyl-2-oxopentanoic acid. L-Isoleucine + NAD+ + H2O <=> (S)-3-Methyl-2-oxopentanoic acid + Ammonia + NADH + H+ (R02196, EC 1.4.1.9). Catalysed by leucine dehydrogenase: E4T54_02355.
  2-Oxoglutarate <=> Succinyl-CoA. 2 Reduced ferredoxin + Succinyl-CoA + CO2 + 2 H+ <=> 2 Oxidized ferredoxin + 2-Oxoglutarate + CoA (R01197, EC 1.2.7.11, 1.2.7.3). Catalysed by 2-oxoglutarate/2-oxoacid ferredoxin oxidoreductase subunit alpha: E4T54_10910; 2-oxoglutarate/2-oxoacid ferredoxin oxidoreductase subunit beta: E4T54_10915.
  2-Oxoglutarate <=> Succinyl-CoA. 2-Oxoglutarate + CoA + NAD+ <=> Succinyl-CoA + CO2 + NADH + H+ (R08549, EC 1.2.1.105). Catalysed by 2-oxoglutarate dehydrogenase E1 component: E4T54_05060; dihydrolipoyl dehydrogenase: lpdA; 2-oxoglutarate dehydrogenase E2 component (dihydrolipoamide succinyltransferase): odhB (E4T54_05055).
  Uroporphyrinogen I <=> Coproporphyrinogen I. Uroporphyrinogen I <=> Coproporphyrinogen I + 4 CO2 (R04972, EC 4.1.1.37). Catalysed by uroporphyrinogen decarboxylase: E4T54_08270.
  Heme <=> Heme O. Heme + H2O + trans,trans-Farnesyl diphosphate <=> Heme O + Diphosphate (R07411, EC 2.5.1.141). Catalysed by heme o synthase: E4T54_10030.
  3-Phospho-D-glycerate <=> 3-Phospho-D-glyceroyl phosphate. ATP + 3-Phospho-D-glycerate <=> ADP + 3-Phospho-D-glyceroyl phosphate (R01512, EC 2.7.2.3). Catalysed by phosphoglycerate kinase: E4T54_06695.
  L-Serine <=> Pyruvate. L-Serine <=> Pyruvate + Ammonia (R00220, EC 4.3.1.17). Catalysed by L-serine dehydratase: E4T54_10185.
  O-Phospho-L-serine <=> 3-Phosphonooxypyruvate. O-Phospho-L-serine + 2-Oxoglutarate <=> 3-Phosphonooxypyruvate + L-Glutamate (R04173, EC 2.6.1.52). Catalysed by phosphoserine aminotransferase: serC (E4T54_01240).
  L-Cystathionine <=> L-Cysteine. L-Cystathionine + H2O <=> L-Cysteine + Ammonia + 2-Oxobutanoate (R01001, EC 4.4.1.1). Catalysed by cystathionine gamma-lyase: E4T54_11330.
  2-Phospho-D-glycerate <=> Phosphoenolpyruvate. 2-Phospho-D-glycerate <=> Phosphoenolpyruvate + H2O (R00658, EC 4.2.1.11). Catalysed by enolase 1/2/3: E4T54_06795.
  2-Phospho-D-glycerate <=> 3-Phospho-D-glycerate (R01518, EC 5.4.2.11, 5.4.2.12). Catalysed by 2,3-bisphosphoglycerate-dependent phosphoglycerate mutase: E4T54_09590; 2,3-bisphosphoglycerate-independent phosphoglycerate mutase: E4T54_09620.
  Ammonia <=> L-Glutamine. L-Glutamine + H2O <=> L-Glutamate + Ammonia (R00256, EC 3.5.1.2, 6.3.5.5). Catalysed by glutaminase: glsA (E4T54_00805); carbamoyl-phosphate synthase large subunit: carB; carbamoyl-phosphate synthase small subunit: E4T54_08380.
  L-Proline <=> (S)-1-Pyrroline-5-carboxylate. L-Proline + NAD+ <=> (S)-1-Pyrroline-5-carboxylate + NADH + H+ (R01248, EC 1.5.1.2). Catalysed by pyrroline-5-carboxylate reductase: E4T54_04435.
  L-Proline <=> (S)-1-Pyrroline-5-carboxylate. L-Proline + NADP+ <=> (S)-1-Pyrroline-5-carboxylate + NADPH + H+ (R01251, EC 1.5.1.2). Catalysed by pyrroline-5-carboxylate reductase: E4T54_04435.
  L-Proline <=> (S)-1-Pyrroline-5-carboxylate. L-Proline + Quinone <=> (S)-1-Pyrroline-5-carboxylate + Hydroquinone (R01253, EC 1.5.5.2). Catalysed by RHH-type transcriptional regulator, proline utilization regulon repressor / proline dehydrogenase / delta 1-pyrroline-5-carboxylate dehydrogenase: putA (E4T54_11105).
  ATP + Glycerol <=> ADP + sn-Glycerol 3-phosphate (R00847, EC 2.7.1.30). Catalysed by glycerol kinase: E4T54_01255.
  CDP-diacylglycerol <=> Phosphatidylserine. CDP-diacylglycerol + L-Serine <=> CMP + Phosphatidylserine (R01800, EC 2.7.8.8). Catalysed by CDP-diacylglycerol---serine O-phosphatidyltransferase: pssA (E4T54_03835).
  Phosphatidylserine <=> Phosphatidylethanolamine. Phosphatidylserine <=> Phosphatidylethanolamine + CO2 (R02055, EC 4.1.1.65). Catalysed by phosphatidylserine decarboxylase: psd (E4T54_05510).
  Phosphatidate <=> CDP-diacylglycerol. CTP + Phosphatidate <=> Diphosphate + CDP-diacylglycerol (R01799, EC 2.7.7.41). Catalysed by phosphatidate cytidylyltransferase: E4T54_08520.
  CDP-diacylglycerol <=> Phosphatidylcholine. CDP-diacylglycerol + Choline <=> CMP + Phosphatidylcholine (R05794, EC 2.7.8.24). Catalysed by phosphatidylcholine synthase: E4T54_01380.
  Phosphatidate <=> 1-Acyl-sn-glycerol 3-phosphate. Phosphatidate + CoA <=> 1-Acyl-sn-glycerol 3-phosphate + Acyl-CoA (R02241, EC 2.3.1.51). Catalysed by 1-acyl-sn-glycerol-3-phosphate acyltransferase: E4T54_04170.
  ADP <=> ATP. ATP + NDP <=> ADP + Nucleoside triphosphate (R00331, EC 2.7.4.6). Catalysed by nucleoside-diphosphate kinase: E4T54_02120.
  sn-Glycerol 3-phosphate <=> Glycerone phosphate. sn-Glycerol 3-phosphate + NAD+ <=> Glycerone phosphate + NADH + H+ (R00842, EC 1.1.1.94). Catalysed by glycerol-3-phosphate dehydrogenase (NAD(P)+): E4T54_03510.
  sn-Glycerol 3-phosphate <=> Glycerone phosphate. sn-Glycerol 3-phosphate + NADP+ <=> Glycerone phosphate + NADPH + H+ (R00844, EC 1.1.1.94). Catalysed by glycerol-3-phosphate dehydrogenase (NAD(P)+): E4T54_03510.
  sn-Glycerol 3-phosphate <=> Glycerone phosphate. sn-Glycerol 3-phosphate + FAD <=> Glycerone phosphate + FADH2 (R00848, EC 1.1.5.3). Catalysed by glycerol-3-phosphate dehydrogenase: E4T54_01260.
  sn-Glycerol 3-phosphate <=> 1-Acyl-sn-glycerol 3-phosphate. Acyl phosphate + sn-Glycerol 3-phosphate <=> 1-Acyl-sn-glycerol 3-phosphate + Orthophosphate (R12241, EC 2.3.1.275). Catalysed by acyl phosphate:glycerol-3-phosphate acyltransferase: E4T54_09040.
  D-Ribulose 5-phosphate <=> D-Xylulose 5-phosphate (R01529, EC 5.1.3.1). Catalysed by ribulose-phosphate 3-epimerase: rpe (E4T54_00940).
  2-Polyprenyl-6-methoxyphenol <=> 2-Polyprenyl-6-methoxy-1,4-benzoquinone. 2-Polyprenyl-6-methoxyphenol + Oxygen <=> 2-Polyprenyl-6-methoxy-1,4-benzoquinone + H2O (R08773, EC 1.14.13.-). Catalysed by 2-octaprenyl-6-methoxyphenol hydroxylase: E4T54_06250.
  2-Polyprenyl-6-methoxy-1,4-benzoquinone <=> 2-Polyprenyl-3-methyl-6-methoxy-1,4-benzoquinone. 2-Polyprenyl-6-methoxy-1,4-benzoquinone + S-Adenosyl-L-methionine <=> 2-Polyprenyl-3-methyl-6-methoxy-1,4-benzoquinone + S-Adenosyl-L-homocysteine (R08774). Catalysed by demethylmenaquinone methyltransferase / 2-methoxy-6-polyprenyl-1,4-benzoquinol methylase: ubiE.
  2-Polyprenyl-3-methyl-6-methoxy-1,4-benzoquinone <=> 2-Polyprenyl-3-methyl-5-hydroxy-6-methoxy-1,4-benzoquinone. 2-Polyprenyl-3-methyl-6-methoxy-1,4-benzoquinone + Reduced acceptor + Oxygen <=> 2-Polyprenyl-3-methyl-5-hydroxy-6-methoxy-1,4-benzoquinone + Acceptor + H2O (R08775, EC 1.14.13.-). Catalysed by 3-demethoxyubiquinol 3-hydroxylase: coq7.
  D-Fructose 6-phosphate <=> D-Fructose 1,6-bisphosphate. ATP + D-Fructose 6-phosphate <=> ADP + D-Fructose 1,6-bisphosphate (R00756, EC 2.7.1.11). Catalysed by ATP-dependent phosphofructokinase / diphosphate-dependent phosphofructokinase: E4T54_04555.
  D-Fructose 1,6-bisphosphate <=> Glycerone phosphate + D-Glyceraldehyde 3-phosphate (R01068, EC 4.1.2.13). Catalysed by fructose-bisphosphate aldolase, class I: E4T54_03860.
  D-Glyceraldehyde 3-phosphate <=> Glycerone phosphate (R01015, EC 5.3.1.1). Catalysed by triosephosphate isomerase (TIM): E4T54_04770.
  D-Glyceraldehyde 3-phosphate <=> 3-Phospho-D-glyceroyl phosphate. D-Glyceraldehyde 3-phosphate + Orthophosphate + NAD+ <=> 3-Phospho-D-glyceroyl phosphate + NADH + H+ (R01061, EC 1.2.1.12). Catalysed by glyceraldehyde 3-phosphate dehydrogenase (phosphorylating): gap (E4T54_06700).
  D-Glyceraldehyde 3-phosphate + D-Fructose 6-phosphate <=> D-Erythrose 4-phosphate + D-Xylulose 5-phosphate. D-Fructose 6-phosphate + D-Glyceraldehyde 3-phosphate <=> D-Erythrose 4-phosphate + D-Xylulose 5-phosphate (R01067, EC 2.2.1.1). Catalysed by transketolase: tkt (E4T54_06705).
  D-Glyceraldehyde 3-phosphate + Sedoheptulose 7-phosphate <=> D-Xylulose 5-phosphate + D-Ribose 5-phosphate. Sedoheptulose 7-phosphate + D-Glyceraldehyde 3-phosphate <=> D-Ribose 5-phosphate + D-Xylulose 5-phosphate (R01641, EC 2.2.1.1). Catalysed by transketolase: tkt.
  D-Ribose 5-phosphate <=> 5-Phospho-alpha-D-ribose 1-diphosphate. ATP + D-Ribose 5-phosphate <=> AMP + 5-Phospho-alpha-D-ribose 1-diphosphate (R01049, EC 2.7.6.1). Catalysed by ribose-phosphate pyrophosphokinase: E4T54_04220.
  D-Ribose 5-phosphate <=> D-Ribulose 5-phosphate (R01056, EC 5.3.1.6). Catalysed by ribose 5-phosphate isomerase A: rpiA (E4T54_06180).
  D-Fructose 6-phosphate <=> D-Fructose 1,6-bisphosphate. Diphosphate + D-Fructose 6-phosphate <=> Orthophosphate + D-Fructose 1,6-bisphosphate (R00764, EC 2.7.1.90). Catalysed by ATP-dependent phosphofructokinase / diphosphate-dependent phosphofructokinase: E4T54_04555.
  2-Oxoadipate <=> Glutaryl-CoA. 2-Oxoadipate + CoA + NAD+ <=> Glutaryl-CoA + CO2 + NADH + H+ (R01933, EC 1.2.1.-). Catalysed by dihydrolipoyl dehydrogenase: lpdA; 2-oxoglutarate dehydrogenase E2 component (dihydrolipoamide succinyltransferase): odhB.
  Glutaryl-CoA <=> Crotonoyl-CoA. Glutaryl-CoA + Electron-transferring flavoprotein <=> Crotonoyl-CoA + Reduced electron-transferring flavoprotein + CO2 (R02488, EC 1.3.8.6). Catalysed by glutaryl-CoA dehydrogenase: E4T54_03625.
  Indole <=> L-Tryptophan. L-Serine + Indole <=> L-Tryptophan + H2O (R00674, EC 4.2.1.20). Catalysed by tryptophan synthase alpha chain: E4T54_01895; tryptophan synthase beta chain: trpB.
  Isocitrate <=> Oxalosuccinate. Isocitrate + NADP+ <=> Oxalosuccinate + NADPH + H+ (R01899, EC 1.1.1.42). Catalysed by isocitrate dehydrogenase: E4T54_10300.
  Oxalosuccinate <=> 2-Oxoglutarate. Oxalosuccinate <=> 2-Oxoglutarate + CO2 (R00268, EC 1.1.1.42). Catalysed by isocitrate dehydrogenase: E4T54_10300.
  (S)-Malate <=> Fumarate. (S)-Malate <=> Fumarate + H2O (R01082, EC 4.2.1.2). Catalysed by fumarate hydratase, class II: fumC (E4T54_06165).
  D-Glucose 1-phosphate <=> alpha-D-Glucose 6-phosphate (R00959, EC 5.4.2.2). Catalysed by phosphomannomutase / phosphoglucomutase: E4T54_09645.
  alpha-D-Glucose 6-phosphate <=> beta-D-Glucose 6-phosphate (R02739, EC 5.3.1.9). Catalysed by glucose-6-phosphate isomerase: E4T54_02660.
  alpha-D-Glucose 6-phosphate <=> beta-D-Fructose 6-phosphate (R02740, EC 5.3.1.9). Catalysed by glucose-6-phosphate isomerase: E4T54_02660.
  alpha-D-Glucose 6-phosphate <=> D-Fructose 6-phosphate (R13199, EC 5.3.1.9). Catalysed by glucose-6-phosphate isomerase: E4T54_02660.
  D-Glucose 1-phosphate <=> D-Glucose 6-phosphate (R08639, EC 5.4.2.2). Catalysed by phosphomannomutase / phosphoglucomutase: E4T54_09645.
  D-Glucose 6-phosphate <=> D-Fructose 6-phosphate (R00771, EC 5.3.1.9). Catalysed by glucose-6-phosphate isomerase: E4T54_02660.
  1D-myo-Inositol 3-phosphate <=> myo-Inositol. 1D-myo-Inositol 3-phosphate + H2O <=> myo-Inositol + Orthophosphate (R01187, EC 3.1.3.25). Catalysed by myo-inositol-1(or 4)-monophosphatase: E4T54_10535.
  myo-Inositol <=> 2,4,6/3,5-Pentahydroxycyclohexanone. myo-Inositol + NAD+ <=> 2,4,6/3,5-Pentahydroxycyclohexanone + NADH + H+ (R01183, EC 1.1.1.18). Catalysed by myo-inositol 2-dehydrogenase / D-chiro-inositol 1-dehydrogenase: iolG (E4T54_11440).
  Succinate <=> Succinyl-CoA. ATP + Succinate + CoA <=> ADP + Orthophosphate + Succinyl-CoA (R00405, EC 6.2.1.5). Catalysed by succinyl-CoA synthetase alpha subunit: sucD (E4T54_05045); succinyl-CoA synthetase beta subunit: sucC (E4T54_05050).
  Succinate <=> Fumarate. Quinone + Succinate <=> Hydroquinone + Fumarate (R02164, EC 1.3.5.1). Catalysed by succinate dehydrogenase flavoprotein subunit: sdhA (E4T54_05070); succinate dehydrogenase iron-sulfur subunit: E4T54_05065; succinate dehydrogenase cytochrome b subunit: sdhC (E4T54_05080); succinate dehydrogenase membrane anchor subunit: sdhD (E4T54_05075).
  Fe-coproporphyrin III <=> Coproporphyrin III. Fe-coproporphyrin III + 2 H+ <=> Coproporphyrin III + Fe2+ (R11329, EC 4.99.1.9). Catalysed by protoporphyrin/coproporphyrin ferrochelatase: E4T54_03620.
  Aminofructose 6-phosphate <=> Iminoerythrose 4-phosphate. Aminofructose 6-phosphate + D-Ribose 5-phosphate <=> Iminoerythrose 4-phosphate + Sedoheptulose 7-phosphate (R06590, EC 2.2.1.1). Catalysed by transketolase: tkt.
  AMP <=> ADP. ATP + AMP <=> 2 ADP (R00127, EC 2.7.4.3). Catalysed by adenylate kinase: E4T54_01275.
  IMP <=> Xanthosine 5'-phosphate. IMP + NAD+ + H2O <=> Xanthosine 5'-phosphate + NADH + H+ (R01130, EC 1.1.1.205). Catalysed by IMP dehydrogenase: guaB (E4T54_03075), E4T54_05420.
  Xanthosine 5'-phosphate <=> Xanthine. Xanthosine 5'-phosphate + Diphosphate <=> Xanthine + 5-Phospho-alpha-D-ribose 1-diphosphate (R02142, EC 2.4.2.8). Catalysed by hypoxanthine phosphoribosyltransferase: E4T54_01195.
  Xanthosine 5'-phosphate <=> Xanthosine. Xanthosine 5'-phosphate + H2O <=> Xanthosine + Orthophosphate (R02719, EC 3.1.3.5). Catalysed by 5'/3'-nucleotidase: surE (E4T54_00245).
  Xanthosine <=> Xanthine. Xanthosine + Orthophosphate <=> Xanthine + alpha-D-Ribose 1-phosphate (R02297, EC 2.4.2.1). Catalysed by purine-nucleoside phosphorylase: E4T54_01735.
  L-Asparagine <=> L-Aspartate. L-Asparagine + H2O <=> L-Aspartate + Ammonia (R00485, EC 3.5.1.1). Catalysed by L-asparaginase: ansA (E4T54_06345).
  L-Asparagine <=> L-Aspartate. ATP + L-Aspartate + L-Glutamine + H2O <=> AMP + Diphosphate + L-Asparagine + L-Glutamate (R00578, EC 6.3.5.4). Catalysed by asparagine synthase (glutamine-hydrolysing): asnB (E4T54_10160).
  Ethanol <=> Acetaldehyde. Ethanol + NADP+ <=> Acetaldehyde + NADPH + H+ (R00746, EC 1.1.1.2). Catalysed by alcohol dehydrogenase (NADP+): E4T54_05250.
  L-Leucine <=> 4-Methyl-2-oxopentanoate. L-Leucine + H2O + NAD+ <=> 4-Methyl-2-oxopentanoate + Ammonia + NADH + H+ (R01088, EC 1.4.1.9). Catalysed by leucine dehydrogenase: E4T54_02355.
  (S)-3-Hydroxybutanoyl-CoA <=> Acetoacetyl-CoA. (S)-3-Hydroxybutanoyl-CoA + NAD+ <=> Acetoacetyl-CoA + NADH + H+ (R01975, EC 1.1.1.35). Catalysed by 3-hydroxyacyl-CoA dehydrogenase / enoyl-CoA hydratase / 3-hydroxybutyryl-CoA epimerase: E4T54_01430.
  N-Acetylornithine <=> N-Acetyl-L-glutamate 5-semialdehyde. N-Acetylornithine + 2-Oxoglutarate <=> N-Acetyl-L-glutamate 5-semialdehyde + L-Glutamate (R02283, EC 2.6.1.11). Catalysed by acetylornithine/N-succinyldiaminopimelate aminotransferase: E4T54_05570.
  (S)-3-Hydroxybutanoyl-CoA <=> Crotonoyl-CoA. (S)-3-Hydroxybutanoyl-CoA <=> Crotonoyl-CoA + H2O (R03026, EC 4.2.1.150, 4.2.1.17). Catalysed by short-chain-enoyl-CoA hydratase: E4T54_01105; 3-hydroxyacyl-CoA dehydrogenase / enoyl-CoA hydratase / 3-hydroxybutyryl-CoA epimerase: E4T54_01430.
  Links (S)-2-Methylbutanoyl-CoA and CoA. (S)-2-Methylbutanoyl-CoA + Enzyme N6-(dihydrolipoyl)lysine <=> CoA + [Dihydrolipoyllysine-residue (2-methylpropanoyl)transferase] S-(2-methylbutanoyl)dihydrolipoyllysine (R03174, EC 2.3.1.168). Catalysed by 2-oxoisovalerate dehydrogenase E2 component (dihydrolipoyl transacylase): E4T54_01305.
  1-(5'-Phosphoribosyl)-5-amino-4-(N-succinocarboxamide)-imidazole <=> 1-(5'-Phosphoribosyl)-5-amino-4-imidazolecarboxamide. 1-(5'-Phosphoribosyl)-5-amino-4-(N-succinocarboxamide)-imidazole <=> Fumarate + 1-(5'-Phosphoribosyl)-5-amino-4-imidazolecarboxamide (R04559, EC 4.3.2.2). Catalysed by adenylosuccinate lyase: purB (E4T54_10250).
  (2S,3S)-3-Hydroxy-2-methylbutanoyl-CoA <=> 2-Methylacetoacetyl-CoA. (2S,3S)-3-Hydroxy-2-methylbutanoyl-CoA + NAD+ <=> 2-Methylacetoacetyl-CoA + NADH + H+ (R04203, EC 1.1.1.35). Catalysed by 3-hydroxyacyl-CoA dehydrogenase / enoyl-CoA hydratase / 3-hydroxybutyryl-CoA epimerase: E4T54_01430.
  (2S,3S)-3-Hydroxy-2-methylbutanoyl-CoA <=> 2-Methylbut-2-enoyl-CoA. (2S,3S)-3-Hydroxy-2-methylbutanoyl-CoA <=> 2-Methylbut-2-enoyl-CoA + H2O (R04204, EC 4.2.1.17). Catalysed by 3-hydroxyacyl-CoA dehydrogenase / enoyl-CoA hydratase / 3-hydroxybutyryl-CoA epimerase: E4T54_01430.
  2-Octaprenyl-6-methoxy-1,4-benzoquinone <=> 2-Octaprenyl-3-methyl-6-methoxy-1,4-benzoquinone. 2-Octaprenyl-6-methoxy-1,4-benzoquinone + S-Adenosyl-L-methionine <=> 2-Octaprenyl-3-methyl-6-methoxy-1,4-benzoquinone + S-Adenosyl-L-homocysteine (R04990). Catalysed by demethylmenaquinone methyltransferase / 2-methoxy-6-polyprenyl-1,4-benzoquinol methylase: ubiE.
  2-Octaprenyl-3-methyl-5-hydroxy-6-methoxy-1,4-benzoquinone <=> Ubiquinone-8. 2-Octaprenyl-3-methyl-5-hydroxy-6-methoxy-1,4-benzoquinone + S-Adenosyl-L-methionine <=> Ubiquinone-8 + S-Adenosyl-L-homocysteine (R05614, EC 2.1.1.64). Catalysed by 2-polyprenyl-6-hydroxyphenyl methylase / 3-demethylubiquinone-9 3-methyltransferase: ubiG.
  UDP-glucose <=> D-Glucose 1-phosphate. UTP + D-Glucose 1-phosphate <=> Diphosphate + UDP-glucose (R00289, EC 2.7.7.9). Catalysed by UTP--glucose-1-phosphate uridylyltransferase: galU (E4T54_02560).
  (S)-3-Methyl-2-oxopentanoic acid + Enzyme N6-(lipoyl)lysine <=> [Dihydrolipoyllysine-residue (2-methylpropanoyl)transferase] S-(2-methylbutanoyl)dihydrolipoyllysine + CO2 (R04225, EC 1.2.4.4). Catalysed by 2-oxoisovalerate dehydrogenase E1 component subunit alpha: pdhA (E4T54_01295); 2-oxoisovalerate dehydrogenase E1 component subunit beta: E4T54_01300; 2-oxoisovalerate dehydrogenase E1 component: E4T54_03630.
  Prephytoene diphosphate <=> all-trans-Phytoene + Diphosphate (R07270, EC 2.5.1.32). Catalysed by 15-cis-phytoene synthase: E4T54_11420.
  Enzyme N6-(dihydrolipoyl)lysine + NAD+ <=> Enzyme N6-(lipoyl)lysine + NADH + H+ (R07618, EC 1.8.1.4). Catalysed by dihydrolipoyl dehydrogenase: lpdA.

[Other genes on the map]
  plsX (E4T54_11485): phosphate acyltransferase PlsX [K03621; EC 2.3.1.274]

The pathway described above: Biosynthesis of secondary metabolites - Legionella geestiana
KEGG pathway lgt01110

[Modules complete in this genome]
  Cysteine biosynthesis, serine => cysteine (M00021)
  Shikimate pathway, phosphoenolpyruvate + erythrose-4P => chorismate (M00022)
  Tryptophan biosynthesis, chorismate => tryptophan (M00023)
  C10-C20 isoprenoid biosynthesis, bacteria (M00364)
  Glyoxylate cycle (M00012)
  Ubiquinone biosynthesis, prokaryotes, chorismate (+ polyprenyl-PP) => ubiquinol (M00117)
  Heme biosynthesis, plants and bacteria, glutamate => heme (M00121)
  Lycopene biosynthesis, geranylgeranyl-PP => lycopene (M00097)
